Model Exported from COBRA Toolbox (emilpaulitz/PCM): galactolipid synthesis, eukaryotic pathway
Organism: an organism or community that the file does not name
15 reactions and 3 genes.

reaction | equation | compartment | EC | gene rule | PMID
monogalactosyldiacylglycerol synthase | UDP-alpha-D-galactose [chloroplast] + [GL0201] DG(18:2(9Z,12Z)/18:2(9Z,12Z)) [chloroplastMembrane] + 0.44804 prot_standard [chloroplast] → Uridine diphosphate [chloroplast] + H+, proton [chloroplast] + [GL0501] MGDG(18:2(9Z,12Z)/18:2(9Z,12Z)) [chloroplastMembrane] | several | 2.4.1.46 | - | -
omega-6 fatty acid desaturase, chloroplastic | O2, oxygen [chloroplast] + 2 H+, proton [chloroplast] + 2 Reduced ferredoxin [chloroplast] + [GL0501] MGDG(18:1(9Z)/18:2(9Z,12Z)) [chloroplastMembrane] + 91.6688 prot_G01143 [chloroplast] → 2 H2O, water [chloroplast] + 2 Oxidized ferredoxin [chloroplast] + [GL0501] MGDG(18:2(9Z,12Z)/18:2(9Z,12Z)) [chloroplastMembrane] | several | 1.14.19.23 | ATBla_1_4G37880 | -
sn-2 acyl-lipid omega-3 desaturase, chloroplastic | O2, oxygen [chloroplast] + 2 H+, proton [chloroplast] + 2 Reduced ferredoxin [chloroplast] + [GL0501] MGDG(18:2(9Z,12Z)/18:2(9Z,12Z)) [chloroplastMembrane] + 70.4346 prot_G00866 [chloroplast] → 2 H2O, water [chloroplast] + 2 Oxidized ferredoxin [chloroplast] + [GL0501] MGDG(18:2(9Z,12Z)_18:3(9Z,12Z,15Z)) [chloroplastMembrane] | several | 1.14.19.35 | ATBla_1_3G19980 | -
sn-2 acyl-lipid omega-3 desaturase, chloroplastic | O2, oxygen [chloroplast] + 2 H+, proton [chloroplast] + 2 Reduced ferredoxin [chloroplast] + [GL0501] MGDG(18:2(9Z,12Z)_18:3(9Z,12Z,15Z)) [chloroplastMembrane] + 70.4346 prot_G00866 [chloroplast] → 2 H2O, water [chloroplast] + 2 Oxidized ferredoxin [chloroplast] + [GL0501] MGDG(18:3(9Z,12Z,15Z)/18:3(9Z,12Z,15Z)) [chloroplastMembrane] | several | 1.14.19.35 | ATBla_1_3G19980 | -
sn-2 acyl-lipid omega-3 desaturase, chloroplastic | O2, oxygen [chloroplast] + 2 H+, proton [chloroplast] + 2 Reduced ferredoxin [chloroplast] + [GL0501] MGDG(18:2(9Z,12Z)_18:3(9Z,12Z,15Z)) [chloroplastMembrane] + 69.1585 prot_G01463 [chloroplast] → 2 H2O, water [chloroplast] + 2 Oxidized ferredoxin [chloroplast] + [GL0501] MGDG(18:3(9Z,12Z,15Z)/18:3(9Z,12Z,15Z)) [chloroplastMembrane] | several | 1.14.19.35 | ATBla_1_5G14400 | -
sn-2 acyl-lipid omega-3 desaturase, chloroplastic | O2, oxygen [chloroplast] + 2 H+, proton [chloroplast] + 2 Reduced ferredoxin [chloroplast] + [GL0501] MGDG(18:2(9Z,12Z)/18:2(9Z,12Z)) [chloroplastMembrane] + 69.1585 prot_G01463 [chloroplast] → 2 H2O, water [chloroplast] + 2 Oxidized ferredoxin [chloroplast] + [GL0501] MGDG(18:2(9Z,12Z)_18:3(9Z,12Z,15Z)) [chloroplastMembrane] | several | 1.14.19.35 | ATBla_1_5G14400 | -
omega-6 fatty acid desaturase, chloroplastic | O2, oxygen [chloroplast] + 2 H+, proton [chloroplast] + 2 Reduced ferredoxin [chloroplast] + [GL0501] DGDG(18:1(9Z)_18:2(9Z,12Z)) [chloroplastMembrane] + 91.6688 prot_G01143 [chloroplast] → 2 H2O, water [chloroplast] + 2 Oxidized ferredoxin [chloroplast] + [GL0501] DGDG(18:2(9Z,12Z)/18:2(9Z,12Z)) [chloroplastMembrane] | several | 1.14.19.23 | ATBla_1_4G37880 | -
sn-2 acyl-lipid omega-3 desaturase, chloroplastic | O2, oxygen [chloroplast] + 2 H+, proton [chloroplast] + 2 Reduced ferredoxin [chloroplast] + [GL0501] DGDG(18:2(9Z,12Z)/18:2(9Z,12Z)) [chloroplastMembrane] + 70.4346 prot_G00866 [chloroplast] → 2 H2O, water [chloroplast] + 2 Oxidized ferredoxin [chloroplast] + [GL0501] DGDG(18:2(9Z,12Z)_18:3(9Z,12Z,15Z)) [chloroplastMembrane] | several | 1.14.19.35 | ATBla_1_3G19980 | -
sn-2 acyl-lipid omega-3 desaturase, chloroplastic | O2, oxygen [chloroplast] + 2 H+, proton [chloroplast] + 2 Reduced ferredoxin [chloroplast] + [GL0501] DGDG(18:2(9Z,12Z)_18:3(9Z,12Z,15Z)) [chloroplastMembrane] + 70.4346 prot_G00866 [chloroplast] → 2 H2O, water [chloroplast] + 2 Oxidized ferredoxin [chloroplast] + [GL0501] DGDG(18:3(9Z,12Z,15Z)/18:3(9Z,12Z,15Z)) [chloroplastMembrane] | several | 1.14.19.35 | ATBla_1_3G19980 | -
sn-2 acyl-lipid omega-3 desaturase, chloroplastic | O2, oxygen [chloroplast] + 2 H+, proton [chloroplast] + 2 Reduced ferredoxin [chloroplast] + [GL0501] DGDG(18:2(9Z,12Z)_18:3(9Z,12Z,15Z)) [chloroplastMembrane] + 69.1585 prot_G01463 [chloroplast] → 2 H2O, water [chloroplast] + 2 Oxidized ferredoxin [chloroplast] + [GL0501] DGDG(18:3(9Z,12Z,15Z)/18:3(9Z,12Z,15Z)) [chloroplastMembrane] | several | 1.14.19.35 | ATBla_1_5G14400 | -
sn-2 acyl-lipid omega-3 desaturase, chloroplastic | O2, oxygen [chloroplast] + 2 H+, proton [chloroplast] + 2 Reduced ferredoxin [chloroplast] + [GL0501] DGDG(18:2(9Z,12Z)/18:2(9Z,12Z)) [chloroplastMembrane] + 69.1585 prot_G01463 [chloroplast] → 2 H2O, water [chloroplast] + 2 Oxidized ferredoxin [chloroplast] + [GL0501] DGDG(18:2(9Z,12Z)_18:3(9Z,12Z,15Z)) [chloroplastMembrane] | several | 1.14.19.35 | ATBla_1_5G14400 | -
sn-2 acyl-lipid omega-3 desaturase, chloroplastic | O2, oxygen [chloroplast] + 2 H+, proton [chloroplast] + 2 Reduced ferredoxin [chloroplast] + [GL0501] MGDG(16:0/18:2(9Z,12Z)), eukaryotic [chloroplastMembrane] + 70.4346 prot_G00866 [chloroplast] → 2 H2O, water [chloroplast] + 2 Oxidized ferredoxin [chloroplast] + [GL0501] MGDG(16:0/18:3(9Z,12Z,15Z)), eukaryotic [chloroplastMembrane] | several | 1.14.19.35 | ATBla_1_3G19980 | -
sn-2 acyl-lipid omega-3 desaturase, chloroplastic | O2, oxygen [chloroplast] + 2 H+, proton [chloroplast] + 2 Reduced ferredoxin [chloroplast] + [GL0501] MGDG(16:0/18:2(9Z,12Z)), eukaryotic [chloroplastMembrane] + 69.1585 prot_G01463 [chloroplast] → 2 H2O, water [chloroplast] + 2 Oxidized ferredoxin [chloroplast] + [GL0501] MGDG(16:0/18:3(9Z,12Z,15Z)), eukaryotic [chloroplastMembrane] | several | 1.14.19.35 | ATBla_1_5G14400 | -
sn-2 acyl-lipid omega-3 desaturase, chloroplastic | O2, oxygen [chloroplast] + 2 H+, proton [chloroplast] + 2 Reduced ferredoxin [chloroplast] + [GL0501] DGDG(16:0/18:2(9Z,12Z)), eukaryotic [chloroplastMembrane] + 70.4346 prot_G00866 [chloroplast] → 2 H2O, water [chloroplast] + 2 Oxidized ferredoxin [chloroplast] + [GL0501] DGDG(16:0/18:3(9Z,12Z,15Z)), eukaryotic [chloroplastMembrane] | several | 1.14.19.35 | ATBla_1_3G19980 | -
sn-2 acyl-lipid omega-3 desaturase, chloroplastic | O2, oxygen [chloroplast] + 2 H+, proton [chloroplast] + 2 Reduced ferredoxin [chloroplast] + [GL0501] DGDG(16:0/18:2(9Z,12Z)), eukaryotic [chloroplastMembrane] + 69.1585 prot_G01463 [chloroplast] → 2 H2O, water [chloroplast] + 2 Oxidized ferredoxin [chloroplast] + [GL0501] DGDG(16:0/18:3(9Z,12Z,15Z)), eukaryotic [chloroplastMembrane] | several | 1.14.19.35 | ATBla_1_5G14400 | -

Genes: ATBla_1_4G37880, ATBla_1_3G19980, ATBla_1_5G14400